Lactobacillus salivarius strain 01M14315 (Tjmoutinho/Lactobacillus): Purine metabolism
Organism: Ligilactobacillus salivarius
44 reactions and 34 genes.
The model file names no subsystems; reactions are grouped by the subsystem or pathway that their identifiers have in BiGG, VMH, KEGG or MetaCyc, so a group may be only a fragment of its pathway.

1. ATP phosphohydrolase (protein-secreting), EC 3.6.1.15, 3.6.1.3, 3.6.1.5
   H2O + ATP => ADP + Phosphate + H+  (cytosol)
   Genes: 1624__SBML_DOTHSBML_DOT__peg_._1167 or 1624__SBML_DOTHSBML_DOT__peg_._1911

2. guanosine-3',5'-bis(diphosphate) 3'-diphosphohydrolase, EC 3.1.7.2
   H2O + Guanosine 3',5'-bis(diphosphate) => PPi + GDP  (cytosol)
   Genes: 1624__SBML_DOTHSBML_DOT__peg_._580

3. ATP:AMP phosphotransferase, EC 2.7.4.3
   ATP + AMP + H+ <=> 2 ADP  (cytosol)
   Genes: 1624__SBML_DOTHSBML_DOT__peg_._1182

4. 2'-Deoxyguanosine 5'-triphosphate:oxydized-thioredoxin 2'-oxidoreductase, EC 1.17.4.2
   GTP + trdrd => H2O + dGTP + trdox  (cytosol)
   Genes: 1624__SBML_DOTHSBML_DOT__peg_._1073

5. ATP:dGDP phosphotransferase, EC 2.7.4.6
   ATP + dGDP <=> ADP + dGTP  (cytosol)
   Genes: 1624__SBML_DOTHSBML_DOT__peg_._1755

6. ATP:deoxyguanosine 5'-phosphotransferase, EC 2.7.1.113
   ATP + Deoxyguanosine <=> ADP + H+ + dGMP  (cytosol)
   Genes: ((1624__SBML_DOTHSBML_DOT__peg_._1418 or 1624__SBML_DOTHSBML_DOT__peg_._340) and (1624__SBML_DOTHSBML_DOT__peg_._1418 or 1624__SBML_DOTHSBML_DOT__peg_._340)) or (1624__SBML_DOTHSBML_DOT__peg_._1418 or 1624__SBML_DOTHSBML_DOT__peg_._340)

7. ATP:(d)GMP phosphotransferase, EC 2.7.4.12, 2.7.4.8
   ATP + H+ + dGMP <=> ADP + dGDP  (cytosol)
   Genes: 1624__SBML_DOTHSBML_DOT__peg_._431 or 1624__SBML_DOTHSBML_DOT__peg_._431

8. Adenosine ribohydrolase, EC 3.2.2.1, 3.2.2.7, 3.2.2.8
   H2O + Adenosine <=> D-Ribose + Adenine  (cytosol)
   Genes: 1624__SBML_DOTHSBML_DOT__peg_._576

9. Xanthosine ribohydrolase, EC 3.2.2.1, 3.2.2.8
   H2O + Xanthosine <=> D-Ribose + XAN  (cytosol)
   Genes: 1624__SBML_DOTHSBML_DOT__peg_._576

10. Inosine ribohydrolase, EC 3.2.2.1, 3.2.2.2, 3.2.2.8
   H2O + Inosine <=> D-Ribose + HYXN  (cytosol)
   Genes: 1624__SBML_DOTHSBML_DOT__peg_._576

11. Guanosine ribohydrolase, EC 3.2.2.1, 3.2.2.8
   H2O + Guanosine <=> D-Ribose + Guanine  (cytosol)
   Genes: 1624__SBML_DOTHSBML_DOT__peg_._576

12. GMP:diphosphate 5-phospho-alpha-D-ribosyltransferase, EC 2.4.2.22, 2.4.2.7, 2.4.2.8
   PRPP + Guanine => PPi + H+ + GMP  (cytosol)
   Genes: 1624__SBML_DOTHSBML_DOT__peg_._1143

13. inosine-5'-phosphate:NADP+ oxidoreductase (aminating), EC 1.6.6.8, 1.7.1.7
   NADPH + 2 H+ + GMP => NADP + NH3 + IMP  (cytosol)
   Genes: 1624__SBML_DOTHSBML_DOT__peg_._884

14. IMP:L-aspartate ligase (GDP-forming), EC 6.3.4.4
   GTP + L-Aspartate + IMP => Phosphate + GDP + 2 H+ + Adenylosuccinate  (cytosol)
   Genes: 1624__SBML_DOTHSBML_DOT__peg_._1494

15. N6-(1,2-dicarboxyethyl)AMP AMP-lyase (fumarate-forming), EC 4.3.2.2
   Adenylosuccinate <=> AMP + Fumarate  (cytosol)
   Genes: 1624__SBML_DOTHSBML_DOT__peg_._343 or 1624__SBML_DOTHSBML_DOT__peg_._343

16. 1-(5'-Phosphoribosyl)-5-amino-4-(N-succinocarboxamide)-imidazole AMP-lyase, EC 4.3.2.2
   SAICAR <=> H+ + Fumarate + AICAR  (cytosol)
   Genes: 1624__SBML_DOTHSBML_DOT__peg_._343 or 1624__SBML_DOTHSBML_DOT__peg_._343

17. 10-Formyltetrahydrofolate:5'-phosphoribosyl-5-amino-4-imidazolecarboxamide formyltransferase, EC 2.1.2.3
   10-Formyltetrahydrofolate + AICAR <=> Tetrahydrofolate + FAICAR  (cytosol)
   Genes: 1624__SBML_DOTHSBML_DOT__peg_._492 and 1624__SBML_DOTHSBML_DOT__peg_._492

18. 10-Formyltetrahydrofolate:5'-phosphoribosylglycinamide formyltransferase, EC 2.1.2.2
   10-Formyltetrahydrofolate + GAR <=> H+ + Tetrahydrofolate + N-Formyl-GAR  (cytosol)
   Genes: 1624__SBML_DOTHSBML_DOT__peg_._491 or 1624__SBML_DOTHSBML_DOT__peg_._491

19. 5'-Phosphoribosylformylglycinamide:L-glutamine amido-ligase (ADP-forming), EC 6.3.5.3
   H2O + ATP + L-Glutamine + N-Formyl-GAR => ADP + Phosphate + L-Glutamate + H+ + 5'-Phosphoribosylformylglycinamidine  (cytosol)
   Genes: 1624__SBML_DOTHSBML_DOT__peg_._486 and 1624__SBML_DOTHSBML_DOT__peg_._487 and 1624__SBML_DOTHSBML_DOT__peg_._488

20. 2-(Formamido)-N1-(5-phosphoribosyl)acetamidine cyclo-ligase (ADP-forming), EC 6.3.3.1
   ATP + 5'-Phosphoribosylformylglycinamidine <=> ADP + Phosphate + H+ + AIR  (cytosol)
   Genes: 1624__SBML_DOTHSBML_DOT__peg_._490 or 1624__SBML_DOTHSBML_DOT__peg_._490

21. IMP 1,2-hydrolase (decyclizing), EC 2.1.2.3, 3.5.4.10
   H2O + IMP <=> FAICAR  (cytosol)
   Genes: 1624__SBML_DOTHSBML_DOT__peg_._492 and 1624__SBML_DOTHSBML_DOT__peg_._492

22. IMP:NAD+ oxidoreductase, EC 1.1.1.205
   H2O + NAD + IMP <=> NADH + H+ + XMP  (cytosol)
   Genes: 1624__SBML_DOTHSBML_DOT__peg_._1220

23. Xanthosine-5'-phosphate:ammonia ligase (AMP-forming), EC 6.3.4.1, 6.3.5.2
   ATP + NH3 + XMP => PPi + AMP + 3 H+ + GMP  (cytosol)

24. ATP:GMP phosphotransferase, EC 2.7.4.8
   ATP + H+ + GMP <=> ADP + GDP  (cytosol)
   Genes: 1624__SBML_DOTHSBML_DOT__peg_._431 or 1624__SBML_DOTHSBML_DOT__peg_._431

25. IMP:diphosphate phospho-D-ribosyltransferase, EC 2.4.2.8
   PRPP + HYXN => PPi + H+ + IMP  (cytosol)
   Genes: 1624__SBML_DOTHSBML_DOT__peg_._1143

26. XMP:pyrophosphate phosphoribosyltransferase, EC 2.4.2.22, 2.4.2.8
   PRPP + XAN => PPi + H+ + XMP  (cytosol)
   Genes: 1624__SBML_DOTHSBML_DOT__peg_._1143 or 1624__SBML_DOTHSBML_DOT__peg_._1050

27. Adenine aminohydrolase, EC 3.5.4.2
   H2O + H+ + Adenine => NH3 + HYXN  (cytosol)
   Genes: 1624__SBML_DOTHSBML_DOT__peg_._741

28. AMP:diphosphate phospho-D-ribosyltransferase, EC 2.4.2.7, 2.4.2.8
   PRPP + Adenine => PPi + AMP + H+  (cytosol)
   Genes: 1624__SBML_DOTHSBML_DOT__peg_._833

29. 5-phosphoribosylamine:diphosphate phospho-alpha-D-ribosyltransferase (glutamate-amidating), EC 2.4.2.14
   H2O + L-Glutamine + PRPP => PPi + L-Glutamate + H+ + 5-Phosphoribosylamine  (cytosol)
   Genes: 1624__SBML_DOTHSBML_DOT__peg_._489

30. 5-Phospho-D-ribosylamine:glycine ligase (ADP-forming), EC 6.3.4.13
   ATP + Glycine + 5-Phosphoribosylamine => ADP + Phosphate + H+ + GAR  (cytosol)
   Genes: 1624__SBML_DOTHSBML_DOT__peg_._493

31. ATP:GDP phosphotransferase, EC 2.7.4.6
   ATP + GDP <=> ADP + GTP  (cytosol)
   Genes: 1624__SBML_DOTHSBML_DOT__peg_._1755

32. 1-(5-Phosphoribosyl)-5-amino-4-carboxyimidazole:L-aspartate ligase (ADP-forming), EC 6.3.2.6
   ATP + L-Aspartate + 5'-Phosphoribosyl-4-carboxy-5-aminoimidazole => ADP + Phosphate + H+ + SAICAR  (cytosol)
   Genes: 1624__SBML_DOTHSBML_DOT__peg_._485 or 1624__SBML_DOTHSBML_DOT__peg_._490

33. ATP:IDP phosphotransferase, EC 2.7.4.6
   ATP + IDP <=> ADP + ITP  (cytosol)
   Genes: 1624__SBML_DOTHSBML_DOT__peg_._1755

34. ADPribose ribophosphohydrolase, EC 3.6.1.-, 3.6.1.13, 3.6.1.21
   H2O + ADPribose => AMP + 2 H+ + ribose-5-phosphate  (cytosol)
   Genes: 1624__SBML_DOTHSBML_DOT__peg_._621

35. ATP:deoxyadenosine 5'-phosphotransferase, EC 2.7.1.76
   ATP + Deoxyadenosine <=> ADP + H+ + dAMP  (cytosol)
   Genes: (1624__SBML_DOTHSBML_DOT__peg_._1418 or 1624__SBML_DOTHSBML_DOT__peg_._340) and (1624__SBML_DOTHSBML_DOT__peg_._1418 or 1624__SBML_DOTHSBML_DOT__peg_._340)

36. ATP:dAMP phosphotransferase, EC 2.7.4.11, 2.7.4.3
   ATP + H+ + dAMP <=> ADP + dADP  (cytosol)
   Genes: 1624__SBML_DOTHSBML_DOT__peg_._1182

37. ATP:dADP phosphotransferase, EC 2.7.4.6
   ATP + dADP <=> ADP + dATP  (cytosol)
   Genes: 1624__SBML_DOTHSBML_DOT__peg_._1755

38. 2'-Deoxyadenosine 5'-diphosphate:oxidized-thioredoxin 2'-oxidoreductase, EC 1.17.4.1
   ADP + trdrd => H2O + dADP + trdox  (cytosol)
   Genes: 1624__SBML_DOTHSBML_DOT__peg_._973 and 1624__SBML_DOTHSBML_DOT__peg_._974 and 1624__SBML_DOTHSBML_DOT__peg_._975

39. ATP:GTP 3'-diphosphotransferase, EC 2.7.6.5
   ATP + GTP <=> AMP + 2 H+ + Guanosine 5'-triphosphate,3'-diphosphate  (cytosol)
   Genes: 1624__SBML_DOTHSBML_DOT__peg_._580 or 1624__SBML_DOTHSBML_DOT__peg_._1046

40. ATP:adenosine 5'-phosphotransferase, EC 2.7.1.20, 2.7.1.74
   ATP + Adenosine <=> ADP + AMP + H+  (cytosol)
   Genes: 1624__SBML_DOTHSBML_DOT__peg_._316

41. 2'-Deoxyguanosine 5'-diphosphate:oxidized-thioredoxin 2'-oxidoreductase, EC 1.17.4.1
   GDP + trdrd => H2O + dGDP + trdox  (cytosol)
   Genes: 1624__SBML_DOTHSBML_DOT__peg_._973 and 1624__SBML_DOTHSBML_DOT__peg_._974 and 1624__SBML_DOTHSBML_DOT__peg_._975

42. 5-Hydroxyisourate amidohydrolase, EC 3.5.2.17
   H2O + 5-Hydroxyisourate => H+ + 5-Hydroxy-2-oxo-4-ureido-2,5-dihydro-1H-imidazole-5-carboxylate  (cytosol)
   Genes: 1624__SBML_DOTHSBML_DOT__peg_._1883

43. rxn04457
   5-Hydroxy-2-oxo-4-ureido-2,5-dihydro-1H-imidazole-5-carboxylate => CO2 + (R)-Allantoin  (cytosol)

44. 2'-Deoxyadenosine 5'-triphosphate:oxydized-thioredoxin 2'-oxidoreductase, EC 1.17.4.2
   ATP + trdrd => H2O + dATP + trdox  (cytosol)
   Genes: 1624__SBML_DOTHSBML_DOT__peg_._1073